One subsystem of Lactobacillus plantarum 90sk (Tjmoutinho/Lactobacillus), a genome-scale metabolic model of Lactiplantibacillus plantarum: 11 reactions and 7 genes.
The model file names no subsystems; reactions are grouped by the subsystem or pathway that their identifiers have in BiGG, VMH, KEGG or MetaCyc, so a group may be only a fragment of its pathway.

1. 5-methyltetrahydrofolate:NADP+ oxidoreductase, EC 1.5.1.20
   NADP + 5-Methyltetrahydrofolate ⇌ NADPH + H+ + 5-10-Methylenetetrahydrofolate  (cytosol)
   Genes: 1590__SBML_DOTKSBML_DOT__peg_._2982

2. 5,10-methylenetetrahydrofolate:NADP+ oxidoreductase, EC 1.5.1.5
   NADP + 5-10-Methylenetetrahydrofolate ⇌ NADPH + 5-10-Methenyltetrahydrofolate  (cytosol)
   Genes: 1590__SBML_DOTKSBML_DOT__peg_._306 and 1590__SBML_DOTKSBML_DOT__peg_._306

3. 5,10-Methenyltetrahydrofolate 5-hydrolase(decyclizing), EC 3.5.4.9
   H2O + 5-10-Methenyltetrahydrofolate ⇌ H+ + 10-Formyltetrahydrofolate  (cytosol)
   Genes: 1590__SBML_DOTKSBML_DOT__peg_._139 or (1590__SBML_DOTKSBML_DOT__peg_._306 and 1590__SBML_DOTKSBML_DOT__peg_._306)

4. Formate:tetrahydrofolate ligase (ADP-forming), EC 6.3.4.3
   ATP + Formate + Tetrahydrofolate ⇌ ADP + Phosphate + 10-Formyltetrahydrofolate  (cytosol)
   Genes: 1590__SBML_DOTKSBML_DOT__peg_._139

5. rxn03005, EC 2.1.2.2
   2 H+ + Tetrahydrofolate + N-Formyl-GAR ⇌ H2O + 5-10-Methenyltetrahydrofolate + GAR  (cytosol)
   Genes: 1590__SBML_DOTKSBML_DOT__peg_._1984

6. S-Aminomethyldihydrolipoylprotein:(6S)-tetrahydrofolate aminomethyltransferase (ammonia-forming), EC 2.1.2.10
   H2O + 5-10-Methenyltetrahydrofolate ⇌ H+ + 5-Formyltetrahydrofolate  (cytosol)
   Genes: 1590__SBML_DOTKSBML_DOT__peg_._1984

7. 5-Formyltetrahydrofolate:L-glutamate N-formiminotransferase, EC 2.1.2.5
   L-Glutamate + 5-Formyltetrahydrofolate ⇌ H+ + Tetrahydrofolate + N-Formyl-L-glutamate  (cytosol)
   Genes: 1590__SBML_DOTKSBML_DOT__peg_._290

8. 5,6,7,8-Tetrahydrofolate:NADP+ oxidoreductase, EC 1.5.1.3
   NADP + Tetrahydrofolate ⇌ NADPH + H+ + Dihydrofolate  (cytosol)
   Genes: 1590__SBML_DOTKSBML_DOT__peg_._61

9. Dihydrofolate:NADP+ oxidoreductase, EC 1.5.1.3
   NADP + Dihydrofolate ⇌ NADPH + H+ + Folate  (cytosol)
   Genes: 1590__SBML_DOTKSBML_DOT__peg_._61

10. 5-Formyltetrahydrofolate cyclo-ligase (ADP-forming), EC 6.3.3.2
   ATP + 5-Formyltetrahydrofolate → ADP + Phosphate + 5-10-Methenyltetrahydrofolate  (cytosol)
   Genes: 1590__SBML_DOTKSBML_DOT__peg_._333

11. 5-methyltetrahydrofolate:NAD+ oxidoreductase, EC 1.5.1.20
   NAD + 5-Methyltetrahydrofolate ⇌ NADH + H+ + 5-10-Methylenetetrahydrofolate  (cytosol)
   Genes: 1590__SBML_DOTKSBML_DOT__peg_._2982

Genes: 1590__SBML_DOTKSBML_DOT__peg_._2982, 1590__SBML_DOTKSBML_DOT__peg_._306, 1590__SBML_DOTKSBML_DOT__peg_._290, 1590__SBML_DOTKSBML_DOT__peg_._139, 1590__SBML_DOTKSBML_DOT__peg_._333, 1590__SBML_DOTKSBML_DOT__peg_._1984, 1590__SBML_DOTKSBML_DOT__peg_._61

Subsystem: One carbon pool by folate